# Metabolic pathways - Halobacteriovorax marinus (part 1 of 5)
KEGG pathway bmx01100
Organism: Halobacteriovorax marinus (Prokaryotes > Bacteria > Bdellovibrionota > Halobacteriovorax)
Genes are placed on KEGG's reference pathway by orthology. The organism may not use every step.
Class: Pathway map

## Fatty acid biosynthesis, elongation (module M00083, complete in this genome)
1) Acetyl-[acyl-carrier protein] + Malonyl-[acyl-carrier protein] <=> Acetoacetyl-[acp]. Acetyl-[acyl-carrier protein] + Malonyl-[acyl-carrier protein] <=> Acetoacetyl-[acp] + CO2 + Acyl-carrier protein (R04355, EC 2.3.1.179). Catalysed by 3-oxoacyl-[acyl-carrier-protein] synthase II: BMS_1444, fabF (BMS_2794).
2) Acetoacetyl-[acp] <=> (3R)-3-Hydroxybutanoyl-[acyl-carrier protein]. (3R)-3-Hydroxybutanoyl-[acyl-carrier protein] + NADP+ <=> Acetoacetyl-[acp] + NADPH + H+ (R04533, EC 1.1.1.100). Catalysed by 3-oxoacyl-[acyl-carrier protein] reductase: BMS_0467, fabG (BMS_1431), fabG (BMS_2792).
3) (3R)-3-Hydroxybutanoyl-[acyl-carrier protein] <=> But-2-enoyl-[acyl-carrier protein]. (3R)-3-Hydroxybutanoyl-[acyl-carrier protein] <=> But-2-enoyl-[acyl-carrier protein] + H2O (R04428, EC 4.2.1.59). Catalysed by 3-hydroxyacyl-[acyl-carrier-protein] dehydratase: fabZ (BMS_0580), fabZ (BMS_1432).
4) But-2-enoyl-[acyl-carrier protein] <=> Butyryl-[acp]. Butyryl-[acp] + NAD+ <=> But-2-enoyl-[acyl-carrier protein] + NADH + H+ (R04429, EC 1.3.1.9). Catalysed by enoyl-[acyl-carrier protein] reductase I: BMS_1433, fabI (BMS_2055); enoyl-[acyl-carrier protein] reductase II: BMS_1717. Alternatively: Butyryl-[acp] + NADP+ <=> But-2-enoyl-[acyl-carrier protein] + NADPH + H+ (R04430, EC 1.3.1.10). Catalysed by enoyl-[acyl-carrier protein] reductase I: BMS_1433, fabI.
5) Butyryl-[acp] + Malonyl-[acyl-carrier protein] <=> 3-Oxohexanoyl-[acp]. Butyryl-[acp] + Malonyl-[acyl-carrier protein] <=> 3-Oxohexanoyl-[acp] + CO2 + Acyl-carrier protein (R04952, EC 2.3.1.179). Catalysed by 3-oxoacyl-[acyl-carrier-protein] synthase II: BMS_1444, fabF.
6) 3-Oxohexanoyl-[acp] <=> (3R)-3-Hydroxyhexanoyl-[acyl-carrier protein]. (3R)-3-Hydroxyhexanoyl-[acyl-carrier protein] + NADP+ <=> 3-Oxohexanoyl-[acp] + NADPH + H+ (R04953, EC 1.1.1.100). Catalysed by 3-oxoacyl-[acyl-carrier protein] reductase: BMS_0467, fabG.
7) (3R)-3-Hydroxyhexanoyl-[acyl-carrier protein] <=> trans-Hex-2-enoyl-[acp]. (3R)-3-Hydroxyhexanoyl-[acyl-carrier protein] <=> trans-Hex-2-enoyl-[acp] + H2O (R04954, EC 4.2.1.59). Catalysed by 3-hydroxyacyl-[acyl-carrier-protein] dehydratase: fabZ.
8) trans-Hex-2-enoyl-[acp] <=> Hexanoyl-[acp]. Hexanoyl-[acp] + NAD+ <=> trans-Hex-2-enoyl-[acp] + NADH + H+ (R04955, EC 1.3.1.9). Catalysed by enoyl-[acyl-carrier protein] reductase I: BMS_1433, fabI; enoyl-[acyl-carrier protein] reductase II: BMS_1717. Alternatively: Hexanoyl-[acp] + NADP+ <=> trans-Hex-2-enoyl-[acp] + NADPH + H+ (R04956, EC 1.3.1.10). Catalysed by enoyl-[acyl-carrier protein] reductase I: BMS_1433, fabI.
9) Hexanoyl-[acp] + Malonyl-[acyl-carrier protein] <=> 3-Oxooctanoyl-[acp]. Hexanoyl-[acp] + Malonyl-[acyl-carrier protein] <=> 3-Oxooctanoyl-[acp] + CO2 + Acyl-carrier protein (R04957, EC 2.3.1.179). Catalysed by 3-oxoacyl-[acyl-carrier-protein] synthase II: BMS_1444, fabF.
10) 3-Oxooctanoyl-[acp] <=> (3R)-3-Hydroxyoctanoyl-[acyl-carrier protein]. (3R)-3-Hydroxyoctanoyl-[acyl-carrier protein] + NADP+ <=> 3-Oxooctanoyl-[acp] + NADPH + H+ (R04536, EC 1.1.1.100). Catalysed by 3-oxoacyl-[acyl-carrier protein] reductase: BMS_0467, fabG.
11) (3R)-3-Hydroxyoctanoyl-[acyl-carrier protein] <=> trans-Oct-2-enoyl-[acp]. (3R)-3-Hydroxyoctanoyl-[acyl-carrier protein] <=> trans-Oct-2-enoyl-[acp] + H2O (R04537, EC 4.2.1.59). Catalysed by 3-hydroxyacyl-[acyl-carrier-protein] dehydratase: fabZ.
12) trans-Oct-2-enoyl-[acp] <=> Octanoyl-[acp]. Octanoyl-[acp] + NAD+ <=> trans-Oct-2-enoyl-[acp] + NADH + H+ (R04958, EC 1.3.1.9). Catalysed by enoyl-[acyl-carrier protein] reductase I: BMS_1433, fabI; enoyl-[acyl-carrier protein] reductase II: BMS_1717. Alternatively: Octanoyl-[acp] + NADP+ <=> trans-Oct-2-enoyl-[acp] + NADPH + H+ (R04959, EC 1.3.1.10). Catalysed by enoyl-[acyl-carrier protein] reductase I: BMS_1433, fabI.
13) Octanoyl-[acp] + Malonyl-[acyl-carrier protein] <=> 3-Oxodecanoyl-[acp]. Octanoyl-[acp] + Malonyl-[acyl-carrier protein] <=> 3-Oxodecanoyl-[acp] + CO2 + Acyl-carrier protein (R04960, EC 2.3.1.179). Catalysed by 3-oxoacyl-[acyl-carrier-protein] synthase II: BMS_1444, fabF.
14) 3-Oxodecanoyl-[acp] <=> (3R)-3-Hydroxydecanoyl-[acyl-carrier protein]. (3R)-3-Hydroxydecanoyl-[acyl-carrier protein] + NADP+ <=> 3-Oxodecanoyl-[acp] + NADPH (R04534, EC 1.1.1.100). Catalysed by 3-oxoacyl-[acyl-carrier protein] reductase: BMS_0467, fabG.
15) (3R)-3-Hydroxydecanoyl-[acyl-carrier protein] <=> trans-Dec-2-enoyl-[acp]. (3R)-3-Hydroxydecanoyl-[acyl-carrier protein] <=> trans-Dec-2-enoyl-[acp] + H2O (R04535, EC 4.2.1.59). Catalysed by 3-hydroxyacyl-[acyl-carrier-protein] dehydratase: fabZ.
16) trans-Dec-2-enoyl-[acp] <=> Decanoyl-[acp]. Decanoyl-[acp] + NAD+ <=> trans-Dec-2-enoyl-[acp] + NADH + H+ (R04961, EC 1.3.1.9). Catalysed by enoyl-[acyl-carrier protein] reductase I: BMS_1433, fabI; enoyl-[acyl-carrier protein] reductase II: BMS_1717. Alternatively: Decanoyl-[acp] + NADP+ <=> trans-Dec-2-enoyl-[acp] + NADPH + H+ (R04962, EC 1.3.1.10). Catalysed by enoyl-[acyl-carrier protein] reductase I: BMS_1433, fabI.
17) Decanoyl-[acp] + Malonyl-[acyl-carrier protein] <=> 3-Oxododecanoyl-[acp]. Decanoyl-[acp] + Malonyl-[acyl-carrier protein] <=> 3-Oxododecanoyl-[acp] + CO2 + Acyl-carrier protein (R04963, EC 2.3.1.179). Catalysed by 3-oxoacyl-[acyl-carrier-protein] synthase II: BMS_1444, fabF.
18) 3-Oxododecanoyl-[acp] <=> (3R)-3-Hydroxydodecanoyl-[acyl-carrier protein]. (3R)-3-Hydroxydodecanoyl-[acyl-carrier protein] + NADP+ <=> 3-Oxododecanoyl-[acp] + NADPH + H+ (R04964, EC 1.1.1.100). Catalysed by 3-oxoacyl-[acyl-carrier protein] reductase: BMS_0467, fabG.
19) (3R)-3-Hydroxydodecanoyl-[acyl-carrier protein] <=> trans-Dodec-2-enoyl-[acp]. (3R)-3-Hydroxydodecanoyl-[acyl-carrier protein] <=> trans-Dodec-2-enoyl-[acp] + H2O (R04965, EC 4.2.1.59). Catalysed by 3-hydroxyacyl-[acyl-carrier-protein] dehydratase: fabZ.
20) trans-Dodec-2-enoyl-[acp] <=> Dodecanoyl-[acyl-carrier protein]. Dodecanoyl-[acyl-carrier protein] + NAD+ <=> trans-Dodec-2-enoyl-[acp] + NADH + H+ (R04724, EC 1.3.1.9). Catalysed by enoyl-[acyl-carrier protein] reductase I: BMS_1433, fabI; enoyl-[acyl-carrier protein] reductase II: BMS_1717. Alternatively: Dodecanoyl-[acyl-carrier protein] + NADP+ <=> trans-Dodec-2-enoyl-[acp] + NADPH + H+ (R04725, EC 1.3.1.10). Catalysed by enoyl-[acyl-carrier protein] reductase I: BMS_1433, fabI.
21) Dodecanoyl-[acyl-carrier protein] + Malonyl-[acyl-carrier protein] <=> 3-Oxotetradecanoyl-[acp]. Dodecanoyl-[acyl-carrier protein] + Malonyl-[acyl-carrier protein] <=> 3-Oxotetradecanoyl-[acp] + CO2 + Acyl-carrier protein (R04726, EC 2.3.1.179). Catalysed by 3-oxoacyl-[acyl-carrier-protein] synthase II: BMS_1444, fabF.
22) 3-Oxotetradecanoyl-[acp] <=> (3R)-3-Hydroxytetradecanoyl-[acyl-carrier protein]. (3R)-3-Hydroxytetradecanoyl-[acyl-carrier protein] + NADP+ <=> 3-Oxotetradecanoyl-[acp] + NADPH + H+ (R04566, EC 1.1.1.100). Catalysed by 3-oxoacyl-[acyl-carrier protein] reductase: BMS_0467, fabG.
23) (3R)-3-Hydroxytetradecanoyl-[acyl-carrier protein] <=> trans-Tetradec-2-enoyl-[acp]. (3R)-3-Hydroxytetradecanoyl-[acyl-carrier protein] <=> trans-Tetradec-2-enoyl-[acp] + H2O (R04568, EC 4.2.1.59). Catalysed by 3-hydroxyacyl-[acyl-carrier-protein] dehydratase: fabZ.
24) trans-Tetradec-2-enoyl-[acp] <=> Tetradecanoyl-[acp]. Tetradecanoyl-[acp] + NAD+ <=> trans-Tetradec-2-enoyl-[acp] + NADH + H+ (R04966, EC 1.3.1.9). Catalysed by enoyl-[acyl-carrier protein] reductase I: BMS_1433, fabI; enoyl-[acyl-carrier protein] reductase II: BMS_1717. Alternatively: Tetradecanoyl-[acp] + NADP+ <=> trans-Tetradec-2-enoyl-[acp] + NADPH + H+ (R04967, EC 1.3.1.10). Catalysed by enoyl-[acyl-carrier protein] reductase I: BMS_1433, fabI.
25) Tetradecanoyl-[acp] + Malonyl-[acyl-carrier protein] <=> 3-Oxohexadecanoyl-[acp]. Tetradecanoyl-[acp] + Malonyl-[acyl-carrier protein] <=> 3-Oxohexadecanoyl-[acp] + CO2 + Acyl-carrier protein (R04968, EC 2.3.1.179). Catalysed by 3-oxoacyl-[acyl-carrier-protein] synthase II: BMS_1444, fabF.
26) 3-Oxohexadecanoyl-[acp] <=> (3R)-3-Hydroxypalmitoyl-[acyl-carrier protein]. (3R)-3-Hydroxypalmitoyl-[acyl-carrier protein] + NADP+ <=> 3-Oxohexadecanoyl-[acp] + NADPH + H+ (R04543, EC 1.1.1.100). Catalysed by 3-oxoacyl-[acyl-carrier protein] reductase: BMS_0467, fabG.
27) (3R)-3-Hydroxypalmitoyl-[acyl-carrier protein] <=> trans-Hexadec-2-enoyl-[acp]. (3R)-3-Hydroxypalmitoyl-[acyl-carrier protein] <=> trans-Hexadec-2-enoyl-[acp] + H2O (R04544, EC 4.2.1.59). Catalysed by 3-hydroxyacyl-[acyl-carrier-protein] dehydratase: fabZ.
28) trans-Hexadec-2-enoyl-[acp] <=> Hexadecanoyl-[acp]. Hexadecanoyl-[acp] + NAD+ <=> trans-Hexadec-2-enoyl-[acp] + NADH + H+ (R04969, EC 1.3.1.9). Catalysed by enoyl-[acyl-carrier protein] reductase I: BMS_1433, fabI; enoyl-[acyl-carrier protein] reductase II: BMS_1717. Alternatively: Hexadecanoyl-[acp] + NADP+ <=> trans-Hexadec-2-enoyl-[acp] + NADPH + H+ (R04970, EC 1.3.1.10). Catalysed by enoyl-[acyl-carrier protein] reductase I: BMS_1433, fabI.

## beta-Oxidation (module M00087, complete in this genome)
1) Palmitoyl-CoA <=> trans-Hexadec-2-enoyl-CoA. Palmitoyl-CoA + FAD <=> trans-Hexadec-2-enoyl-CoA + FADH2 (R01279, EC 1.3.8.7). Catalysed by acyl-CoA dehydrogenase: BMS_3396.
2) trans-Hexadec-2-enoyl-CoA <=> (S)-3-Hydroxyhexadecanoyl-CoA. (S)-3-Hydroxyhexadecanoyl-CoA <=> trans-Hexadec-2-enoyl-CoA + H2O (R04738, EC 4.2.1.17). Catalysed by enoyl-CoA hydratase: echA8 (BMS_2000); 3-hydroxyacyl-CoA dehydrogenase / enoyl-CoA hydratase / 3-hydroxybutyryl-CoA epimerase: fadB (BMS_1821).
3) (S)-3-Hydroxyhexadecanoyl-CoA <=> 3-Oxopalmitoyl-CoA. (S)-3-Hydroxyhexadecanoyl-CoA + NAD+ <=> 3-Oxopalmitoyl-CoA + NADH + H+ (R04737, EC 1.1.1.35). Catalysed by 3-hydroxyacyl-CoA dehydrogenase / enoyl-CoA hydratase / 3-hydroxybutyryl-CoA epimerase: fadB.
4) 3-Oxopalmitoyl-CoA <=> Tetradecanoyl-CoA + Acetyl-CoA. Tetradecanoyl-CoA + Acetyl-CoA <=> CoA + 3-Oxopalmitoyl-CoA (R03991, EC 2.3.1.16). Catalysed by acetyl-CoA acyltransferase: BMS_1822.
5) Tetradecanoyl-CoA <=> trans-Tetradec-2-enoyl-CoA. Tetradecanoyl-CoA + FAD <=> trans-Tetradec-2-enoyl-CoA + FADH2 (R03990, EC 1.3.8.7). Catalysed by acyl-CoA dehydrogenase: BMS_3396.
6) trans-Tetradec-2-enoyl-CoA <=> (S)-3-Hydroxytetradecanoyl-CoA. (S)-3-Hydroxytetradecanoyl-CoA <=> trans-Tetradec-2-enoyl-CoA + H2O (R04740, EC 4.2.1.17). Catalysed by enoyl-CoA hydratase: echA8; 3-hydroxyacyl-CoA dehydrogenase / enoyl-CoA hydratase / 3-hydroxybutyryl-CoA epimerase: fadB.
7) (S)-3-Hydroxytetradecanoyl-CoA <=> 3-Oxotetradecanoyl-CoA. (S)-3-Hydroxytetradecanoyl-CoA + NAD+ <=> 3-Oxotetradecanoyl-CoA + NADH (R04739, EC 1.1.1.35). Catalysed by 3-hydroxyacyl-CoA dehydrogenase / enoyl-CoA hydratase / 3-hydroxybutyryl-CoA epimerase: fadB.
8) 3-Oxotetradecanoyl-CoA <=> Lauroyl-CoA + Acetyl-CoA. Lauroyl-CoA + Acetyl-CoA <=> CoA + 3-Oxotetradecanoyl-CoA (R03858, EC 2.3.1.16). Catalysed by acetyl-CoA acyltransferase: BMS_1822.
9) Lauroyl-CoA <=> 2-trans-Dodecenoyl-CoA. Lauroyl-CoA + FAD <=> 2-trans-Dodecenoyl-CoA + FADH2 (R03857, EC 1.3.8.7). Catalysed by acyl-CoA dehydrogenase: BMS_3396.
10) 2-trans-Dodecenoyl-CoA <=> (S)-3-Hydroxydodecanoyl-CoA. (S)-3-Hydroxydodecanoyl-CoA <=> 2-trans-Dodecenoyl-CoA + H2O (R04170, EC 4.2.1.17). Catalysed by enoyl-CoA hydratase: echA8; 3-hydroxyacyl-CoA dehydrogenase / enoyl-CoA hydratase / 3-hydroxybutyryl-CoA epimerase: fadB.
11) (S)-3-Hydroxydodecanoyl-CoA <=> 3-Oxododecanoyl-CoA. (S)-3-Hydroxydodecanoyl-CoA + NAD+ <=> 3-Oxododecanoyl-CoA + NADH + H+ (R04741, EC 1.1.1.35). Catalysed by 3-hydroxyacyl-CoA dehydrogenase / enoyl-CoA hydratase / 3-hydroxybutyryl-CoA epimerase: fadB.
12) 3-Oxododecanoyl-CoA <=> Decanoyl-CoA + Acetyl-CoA. Decanoyl-CoA + Acetyl-CoA <=> CoA + 3-Oxododecanoyl-CoA (R04742, EC 2.3.1.16). Catalysed by acetyl-CoA acyltransferase: BMS_1822.
13) Decanoyl-CoA <=> trans-Dec-2-enoyl-CoA. Decanoyl-CoA + FAD <=> trans-Dec-2-enoyl-CoA + FADH2 (R04754, EC 1.3.8.7). Catalysed by acyl-CoA dehydrogenase: BMS_3396.
14) trans-Dec-2-enoyl-CoA <=> (S)-Hydroxydecanoyl-CoA. (S)-Hydroxydecanoyl-CoA <=> trans-Dec-2-enoyl-CoA + H2O (R04744, EC 4.2.1.17). Catalysed by enoyl-CoA hydratase: echA8; 3-hydroxyacyl-CoA dehydrogenase / enoyl-CoA hydratase / 3-hydroxybutyryl-CoA epimerase: fadB.
15) (S)-Hydroxydecanoyl-CoA <=> 3-Oxodecanoyl-CoA. Reaction R04743. No gene is listed for this step.
16) 3-Oxodecanoyl-CoA <=> Octanoyl-CoA + Acetyl-CoA. Octanoyl-CoA + Acetyl-CoA <=> CoA + 3-Oxodecanoyl-CoA (R03778, EC 2.3.1.16). Catalysed by acetyl-CoA acyltransferase: BMS_1822.
17) Octanoyl-CoA <=> trans-Oct-2-enoyl-CoA. Octanoyl-CoA + FAD <=> trans-Oct-2-enoyl-CoA + FADH2 (R03777, EC 1.3.8.7). Catalysed by acyl-CoA dehydrogenase: BMS_3396.
18) trans-Oct-2-enoyl-CoA <=> (S)-3-Hydroxyoctanoyl-CoA. (S)-3-Hydroxyoctanoyl-CoA <=> trans-Oct-2-enoyl-CoA + H2O (R04746, EC 4.2.1.17). Catalysed by enoyl-CoA hydratase: echA8; 3-hydroxyacyl-CoA dehydrogenase / enoyl-CoA hydratase / 3-hydroxybutyryl-CoA epimerase: fadB.
19) (S)-3-Hydroxyoctanoyl-CoA <=> 3-Oxooctanoyl-CoA. (S)-3-Hydroxyoctanoyl-CoA + NAD+ <=> 3-Oxooctanoyl-CoA + NADH + H+ (R04745, EC 1.1.1.35). Catalysed by 3-hydroxyacyl-CoA dehydrogenase / enoyl-CoA hydratase / 3-hydroxybutyryl-CoA epimerase: fadB.
20) 3-Oxooctanoyl-CoA <=> Hexanoyl-CoA + Acetyl-CoA. Hexanoyl-CoA + Acetyl-CoA <=> CoA + 3-Oxooctanoyl-CoA (R04747, EC 2.3.1.16). Catalysed by acetyl-CoA acyltransferase: BMS_1822.
21) Hexanoyl-CoA <=> trans-Hex-2-enoyl-CoA. Hexanoyl-CoA + FAD <=> trans-Hex-2-enoyl-CoA + FADH2 (R04751, EC 1.3.8.1, 1.3.8.7). Catalysed by butyryl-CoA dehydrogenase: bcd (BMS_2770); acyl-CoA dehydrogenase: BMS_3396.
22) trans-Hex-2-enoyl-CoA <=> (S)-Hydroxyhexanoyl-CoA. (S)-Hydroxyhexanoyl-CoA <=> trans-Hex-2-enoyl-CoA + H2O (R04749, EC 4.2.1.17). Catalysed by enoyl-CoA hydratase: echA8; 3-hydroxyacyl-CoA dehydrogenase / enoyl-CoA hydratase / 3-hydroxybutyryl-CoA epimerase: fadB.
23) (S)-Hydroxyhexanoyl-CoA <=> 3-Oxohexanoyl-CoA. (S)-Hydroxyhexanoyl-CoA + NAD+ <=> 3-Oxohexanoyl-CoA + NADH + H+ (R04748, EC 1.1.1.35). Catalysed by 3-hydroxyacyl-CoA dehydrogenase / enoyl-CoA hydratase / 3-hydroxybutyryl-CoA epimerase: fadB.
24) 3-Oxohexanoyl-CoA <=> Butanoyl-CoA + Acetyl-CoA. Acetyl-CoA + Butanoyl-CoA <=> CoA + 3-Oxohexanoyl-CoA (R01177, EC 2.3.1.16, 2.3.1.9). Catalysed by acetyl-CoA C-acetyltransferase: BMS_1367, BMS_1822, BMS_2765.
25) Butanoyl-CoA <=> Crotonoyl-CoA. Butanoyl-CoA + FAD <=> FADH2 + Crotonoyl-CoA (R01175, EC 1.3.8.1, 1.3.8.7). Catalysed by butyryl-CoA dehydrogenase: bcd; acyl-CoA dehydrogenase: BMS_3396.
26) Crotonoyl-CoA <=> (S)-3-Hydroxybutanoyl-CoA. (S)-3-Hydroxybutanoyl-CoA <=> Crotonoyl-CoA + H2O (R03026, EC 4.2.1.150, 4.2.1.17). Catalysed by enoyl-CoA hydratase: echA8; short-chain-enoyl-CoA hydratase: crt1 (BMS_2771); 3-hydroxyacyl-CoA dehydrogenase / enoyl-CoA hydratase / 3-hydroxybutyryl-CoA epimerase: fadB.
27) (S)-3-Hydroxybutanoyl-CoA <=> Acetoacetyl-CoA. (S)-3-Hydroxybutanoyl-CoA + NAD+ <=> Acetoacetyl-CoA + NADH + H+ (R01975, EC 1.1.1.35). Catalysed by 3-hydroxyacyl-CoA dehydrogenase / enoyl-CoA hydratase / 3-hydroxybutyryl-CoA epimerase: fadB.
28) Acetoacetyl-CoA <=> Acetyl-CoA. 2 Acetyl-CoA <=> CoA + Acetoacetyl-CoA (R00238, EC 2.3.1.16, 2.3.1.9). Catalysed by acetyl-CoA C-acetyltransferase: BMS_1367, BMS_1822, BMS_2765.

## Citrate cycle (TCA cycle, Krebs cycle) (module M00009, complete in this genome)
1) Acetyl-CoA + Oxaloacetate <=> Citrate. Citrate + CoA <=> Acetyl-CoA + H2O + Oxaloacetate (R00351, EC 2.3.3.1). Catalysed by citrate synthase: gltA (BMS_1018).
2) Citrate <=> Isocitrate. Citrate <=> cis-Aconitate + H2O (R01325, EC 4.2.1.3). Catalysed by aconitate hydratase: acnA (BMS_2422). Then: Isocitrate <=> cis-Aconitate + H2O (R01900, EC 4.2.1.3). Catalysed by aconitate hydratase: acnA. Alternatively: Citrate <=> Isocitrate (R01324, EC 4.2.1.3). Catalysed by aconitate hydratase: acnA.
3) Isocitrate <=> 2-Oxoglutarate. Isocitrate + NADP+ <=> Oxalosuccinate + NADPH + H+ (R01899, EC 1.1.1.42). Catalysed by isocitrate dehydrogenase: icd (BMS_0921). Then: Oxalosuccinate <=> 2-Oxoglutarate + CO2 (R00268, EC 1.1.1.42). Catalysed by isocitrate dehydrogenase: icd. Alternatively: Isocitrate + NADP+ <=> 2-Oxoglutarate + CO2 + NADPH + H+ (R00267, EC 1.1.1.42). Catalysed by isocitrate dehydrogenase: icd.
4) 2-Oxoglutarate + Enzyme N6-(lipoyl)lysine => [Dihydrolipoyllysine-residue succinyltransferase] S-succinyldihydrolipoyllysine. 2-Oxoglutarate + Thiamin diphosphate <=> 3-Carboxy-1-hydroxypropyl-ThPP + CO2 (R00621, EC 1.2.4.2). Catalysed by 2-oxoglutarate dehydrogenase E1 component: sucA (BMS_2258). Then: 3-Carboxy-1-hydroxypropyl-ThPP + Enzyme N6-(lipoyl)lysine <=> [Dihydrolipoyllysine-residue succinyltransferase] S-succinyldihydrolipoyllysine + Thiamin diphosphate (R03316, EC 1.2.4.2). Catalysed by 2-oxoglutarate dehydrogenase E1 component: sucA. Alternatively: 2-Oxoglutarate + Enzyme N6-(lipoyl)lysine <=> [Dihydrolipoyllysine-residue succinyltransferase] S-succinyldihydrolipoyllysine + CO2 (R01700, EC 1.2.4.2). Catalysed by 2-oxoglutarate dehydrogenase E1 component: sucA.
5) [Dihydrolipoyllysine-residue succinyltransferase] S-succinyldihydrolipoyllysine => Succinyl-CoA + Enzyme N6-(dihydrolipoyl)lysine. Succinyl-CoA + Enzyme N6-(dihydrolipoyl)lysine <=> CoA + [Dihydrolipoyllysine-residue succinyltransferase] S-succinyldihydrolipoyllysine (R02570, EC 2.3.1.61). Catalysed by 2-oxoglutarate dehydrogenase E2 component (dihydrolipoamide succinyltransferase): odhB (BMS_2257).
6) Enzyme N6-(dihydrolipoyl)lysine <=> Enzyme N6-(lipoyl)lysine. Enzyme N6-(dihydrolipoyl)lysine + NAD+ <=> Enzyme N6-(lipoyl)lysine + NADH + H+ (R07618, EC 1.8.1.4). Catalysed by dihydrolipoyl dehydrogenase: BMS_0671, lpdA (BMS_2256).
7) Succinyl-CoA <=> Succinate. ATP + Succinate + CoA <=> ADP + Orthophosphate + Succinyl-CoA (R00405, EC 6.2.1.5). Catalysed by succinyl-CoA synthetase alpha subunit: sucD (BMS_2186); succinyl-CoA synthetase beta subunit: sucC (BMS_2187).
8) Succinate <=> Fumarate. Quinone + Succinate <=> Hydroquinone + Fumarate (R02164, EC 1.3.5.1). Catalysed by succinate dehydrogenase flavoprotein subunit: BMS_0474, BMS_2197; succinate dehydrogenase iron-sulfur subunit: BMS_0475, BMS_2198; succinate dehydrogenase cytochrome b subunit: BMS_0473, BMS_2196.
9) Fumarate <=> (S)-Malate. (S)-Malate <=> Fumarate + H2O (R01082, EC 4.2.1.2). Catalysed by fumarate hydratase, class II: fumC (BMS_0823).
10) (S)-Malate <=> Oxaloacetate. (S)-Malate + NAD+ <=> Oxaloacetate + NADH + H+ (R00342, EC 1.1.1.37). Catalysed by malate dehydrogenase: mdh (BMS_1465).

## Deoxyribonucleotide biosynthesis, ADP/GDP/CDP/UDP => dATP/dGTP/dCTP/dUTP (module M00053, complete in this genome)
1) ADP <=> dADP. dADP + Thioredoxin disulfide + H2O <=> Thioredoxin + ADP (R02017, EC 1.17.4.1). Catalysed by ribonucleoside-diphosphate reductase alpha chain: nrdL (BMS_1694); ribonucleoside-diphosphate reductase beta chain: nrdM (BMS_1695).
2) dADP <=> dATP. ATP + dADP <=> ADP + dATP (R01137, EC 2.7.4.6). Catalysed by nucleoside-diphosphate kinase: ndk (BMS_2185).
3) New starting compound: GDP <=> dGDP. dGDP + Thioredoxin disulfide + H2O <=> GDP + Thioredoxin (R02019, EC 1.17.4.1). Catalysed by ribonucleoside-diphosphate reductase alpha chain: nrdL; ribonucleoside-diphosphate reductase beta chain: nrdM.
4) dGDP <=> dGTP. ATP + dGDP <=> ADP + dGTP (R01857, EC 2.7.4.6). Catalysed by nucleoside-diphosphate kinase: ndk.
5) New starting compound: CDP <=> dCDP. dCDP + Thioredoxin disulfide + H2O <=> Thioredoxin + CDP (R02024, EC 1.17.4.1). Catalysed by ribonucleoside-diphosphate reductase alpha chain: nrdL; ribonucleoside-diphosphate reductase beta chain: nrdM.
6) dCDP <=> dCTP. ATP + dCDP <=> ADP + dCTP (R02326, EC 2.7.4.6). Catalysed by nucleoside-diphosphate kinase: ndk.
7) New starting compound: UDP <=> dUDP. dUDP + Thioredoxin disulfide + H2O <=> Thioredoxin + UDP (R02018, EC 1.17.4.1). Catalysed by ribonucleoside-diphosphate reductase alpha chain: nrdL; ribonucleoside-diphosphate reductase beta chain: nrdM.
8) dUDP <=> dUTP. ATP + dUDP <=> ADP + dUTP (R02331, EC 2.7.4.6). Catalysed by nucleoside-diphosphate kinase: ndk.

## PreQ1 biosynthesis, GTP => 7-Aminomethyl-7-deazaguanine (module M00988, complete in this genome)
1) GTP <=> Formamidopyrimidine nucleoside triphosphate. GTP + H2O <=> Formamidopyrimidine nucleoside triphosphate (R00428, EC 3.5.4.16). Catalysed by GTP cyclohydrolase IB: BMS_2630.
2) Formamidopyrimidine nucleoside triphosphate <=> 2,5-Diaminopyrimidine nucleoside triphosphate. Formamidopyrimidine nucleoside triphosphate + H2O <=> 2,5-Diaminopyrimidine nucleoside triphosphate + Formate (R05046, EC 3.5.4.16). Catalysed by GTP cyclohydrolase IB: BMS_2630.
3) 2,5-Diaminopyrimidine nucleoside triphosphate <=> 2,5-Diamino-6-(5'-triphosphoryl-3',4'-trihydroxy-2'-oxopentyl)-amino-4-oxopyrimidine (R05048, EC 3.5.4.16). Catalysed by GTP cyclohydrolase IB: BMS_2630.
4) 2,5-Diamino-6-(5'-triphosphoryl-3',4'-trihydroxy-2'-oxopentyl)-amino-4-oxopyrimidine <=> 7,8-Dihydroneopterin 3'-triphosphate. 7,8-Dihydroneopterin 3'-triphosphate + H2O <=> 2,5-Diamino-6-(5'-triphosphoryl-3',4'-trihydroxy-2'-oxopentyl)-amino-4-oxopyrimidine (R04639, EC 3.5.4.16). Catalysed by GTP cyclohydrolase IB: BMS_2630.
5) 7,8-Dihydroneopterin 3'-triphosphate <=> 6-Carboxy-5,6,7,8-tetrahydropterin. 7,8-Dihydroneopterin 3'-triphosphate + H2O <=> 6-Carboxy-5,6,7,8-tetrahydropterin + Acetaldehyde + Triphosphate (R09959, EC 4.1.2.50). Catalysed by 6-pyruvoyltetrahydropterin/6-carboxytetrahydropterin synthase: BMS_2613.
6) 6-Carboxy-5,6,7,8-tetrahydropterin <=> 7-Carboxy-7-carbaguanine. 6-Carboxy-5,6,7,8-tetrahydropterin <=> 7-Carboxy-7-carbaguanine + Ammonia (R10002, EC 4.3.99.3). Catalysed by 7-carboxy-7-deazaguanine synthase: BMS_2203.
7) 7-Carboxy-7-carbaguanine <=> 7-Cyano-7-carbaguanine. 2 ATP + Ammonia + 7-Carboxy-7-carbaguanine <=> 2 AMP + 2 Diphosphate + 7-Cyano-7-carbaguanine (R09978, EC 6.3.4.20). Catalysed by 7-cyano-7-deazaguanine synthase: BMS_2513.
8) 7-Cyano-7-carbaguanine <=> 7-Aminomethyl-7-carbaguanine. 7-Aminomethyl-7-carbaguanine + 2 NADP+ <=> 7-Cyano-7-carbaguanine + 2 NADPH + 2 H+ (R07605, EC 1.7.1.13). Catalysed by 7-cyano-7-deazaguanine reductase: BMS_2143.

## UDP-MurNAc biosynthesis, Fru-6P => UDP-MurNAc (module M00995, complete in this genome)
1) D-Fructose 6-phosphate <=> D-Glucosamine 6-phosphate. L-Glutamine + D-Fructose 6-phosphate <=> L-Glutamate + D-Glucosamine 6-phosphate (R00768, EC 2.6.1.16). Catalysed by glutamine---fructose-6-phosphate transaminase (isomerizing): glmS (BMS_0194).
2) D-Glucosamine 6-phosphate <=> alpha-D-Glucosamine 1-phosphate. alpha-D-Glucosamine 1-phosphate <=> D-Glucosamine 6-phosphate (R02060, EC 5.4.2.10). Catalysed by phosphoglucosamine mutase: glmM (BMS_2124).
3) alpha-D-Glucosamine 1-phosphate <=> N-Acetyl-alpha-D-glucosamine 1-phosphate. Acetyl-CoA + alpha-D-Glucosamine 1-phosphate <=> CoA + N-Acetyl-alpha-D-glucosamine 1-phosphate (R05332, EC 2.3.1.157). Catalysed by bifunctional UDP-N-acetylglucosamine pyrophosphorylase / glucosamine-1-phosphate N-acetyltransferase: gcaD (BMS_0193).
4) N-Acetyl-alpha-D-glucosamine 1-phosphate <=> UDP-N-acetyl-alpha-D-glucosamine. UTP + N-Acetyl-alpha-D-glucosamine 1-phosphate <=> Diphosphate + UDP-N-acetyl-alpha-D-glucosamine (R00416, EC 2.7.7.23). Catalysed by bifunctional UDP-N-acetylglucosamine pyrophosphorylase / glucosamine-1-phosphate N-acetyltransferase: gcaD.
5) UDP-N-acetyl-alpha-D-glucosamine <=> UDP-N-acetyl-3-(1-carboxyvinyl)-D-glucosamine. Phosphoenolpyruvate + UDP-N-acetyl-alpha-D-glucosamine <=> UDP-N-acetyl-3-(1-carboxyvinyl)-D-glucosamine + Orthophosphate (R00660, EC 2.5.1.7). Catalysed by UDP-N-acetylglucosamine 1-carboxyvinyltransferase: murA (BMS_0629).
6) UDP-N-acetyl-3-(1-carboxyvinyl)-D-glucosamine <=> UDP-N-acetylmuramate. UDP-N-acetylmuramate + NAD+ <=> UDP-N-acetyl-3-(1-carboxyvinyl)-D-glucosamine + NADH + H+ (R03191, EC 1.3.1.98). Catalysed by UDP-N-acetylmuramate dehydrogenase: murB (BMS_0066). Alternatively: UDP-N-acetylmuramate + NADP+ <=> UDP-N-acetyl-3-(1-carboxyvinyl)-D-glucosamine + NADPH + H+ (R03192, EC 1.3.1.98). Catalysed by UDP-N-acetylmuramate dehydrogenase: murB.

## Glycolysis, core module involving three-carbon compounds (module M00002, complete in this genome)
1) Glycerone phosphate <=> D-Glyceraldehyde 3-phosphate. D-Glyceraldehyde 3-phosphate <=> Glycerone phosphate (R01015, EC 5.3.1.1). Catalysed by triosephosphate isomerase (TIM): tpiA (BMS_2885).
2) D-Glyceraldehyde 3-phosphate <=> 3-Phospho-D-glyceroyl phosphate. D-Glyceraldehyde 3-phosphate + Orthophosphate + NAD+ <=> 3-Phospho-D-glyceroyl phosphate + NADH + H+ (R01061, EC 1.2.1.12). Catalysed by glyceraldehyde 3-phosphate dehydrogenase (phosphorylating): gap (BMS_2883).
3) 3-Phospho-D-glyceroyl phosphate <=> 3-Phospho-D-glycerate. ATP + 3-Phospho-D-glycerate <=> ADP + 3-Phospho-D-glyceroyl phosphate (R01512, EC 2.7.2.3). Catalysed by phosphoglycerate kinase: pgk (BMS_2884).
4) 3-Phospho-D-glycerate <=> 2-Phospho-D-glycerate. 2-Phospho-D-glycerate <=> 3-Phospho-D-glycerate (R01518, EC 5.4.2.11, 5.4.2.12). Catalysed by 2,3-bisphosphoglycerate-independent phosphoglycerate mutase: gpmI (BMS_3040); 2,3-bisphosphoglycerate-dependent phosphoglycerate mutase: BMS_0442.
5) 2-Phospho-D-glycerate <=> Phosphoenolpyruvate. 2-Phospho-D-glycerate <=> Phosphoenolpyruvate + H2O (R00658, EC 4.2.1.11). Catalysed by enolase 1/2/3: eno (BMS_1644).
6) Phosphoenolpyruvate <=> Pyruvate. ATP + Pyruvate <=> ADP + Phosphoenolpyruvate (R00200, EC 2.7.1.40). Catalysed by pyruvate kinase: pyk (BMS_2502).

## Pyrimidine deoxyribonucleotide biosynthesis, UDP => dTTP (module M00938, complete in this genome)
1) UDP <=> dUDP. Reaction R02018 (nrdL, nrdM), as in step 7 of module M00053.
2) dUDP <=> dUTP. Reaction R02331 (ndk), as in step 8 of module M00053.
3) dUTP <=> dUMP. dUTP + H2O <=> dUMP + Diphosphate (R02100, EC 3.6.1.23). Catalysed by dUTP diphosphatase: BMS_1509.
4) dUMP <=> dTMP. dUMP + 5,10-Methylenetetrahydrofolate <=> Dihydrofolate + dTMP (R02101, EC 2.1.1.45). Catalysed by thymidylate synthase: thyA (BMS_1683).
5) dTMP <=> dTDP. ATP + dTMP <=> ADP + dTDP (R02094, EC 2.7.4.9). Catalysed by dTMP kinase: tmk (BMS_1830).
6) dTDP <=> dTTP. ATP + dTDP <=> ADP + dTTP (R02093, EC 2.7.4.6). Catalysed by nucleoside-diphosphate kinase: ndk.

## Adenine ribonucleotide degradation, AMP => Urate (module M00958, complete in this genome)
1) AMP <=> IMP. Reaction R00181. No gene is listed for this step.
2) IMP <=> Inosine. IMP + H2O <=> Inosine + Orthophosphate (R01126, EC 3.1.3.5). Catalysed by 5'/3'-nucleotidase: surE (BMS_1879); 5'-nucleotidase / UDP-sugar diphosphatase: BMS_0314, BMS_1845.
3) From the substrate of step 1: AMP <=> Adenosine. AMP + H2O <=> Adenosine + Orthophosphate (R00183, EC 3.1.3.5). Catalysed by 5'/3'-nucleotidase: surE; 5'-nucleotidase / UDP-sugar diphosphatase: BMS_0314, BMS_1845.
4) Adenosine <=> Inosine. Adenosine + H2O <=> Inosine + Ammonia (R01560, EC 3.5.4.4). Catalysed by purine-nucleoside/S-methyl-5'-thioadenosine phosphorylase / adenosine deaminase: BMS_2876.
5) Inosine <=> Hypoxanthine. Inosine + Orthophosphate <=> Hypoxanthine + alpha-D-Ribose 1-phosphate (R01863, EC 2.4.2.1). Catalysed by purine-nucleoside phosphorylase: punA (BMS_2720); purine-nucleoside/S-methyl-5'-thioadenosine phosphorylase / adenosine deaminase: BMS_2876.
6) Hypoxanthine <=> Xanthine. Hypoxanthine + NAD+ + H2O <=> Xanthine + NADH + H+ (R01768, EC 1.17.1.4). Catalysed by xanthine dehydrogenase small subunit: xdhA (BMS_2857); xanthine dehydrogenase large subunit: xdhB (BMS_2856).
7) Xanthine <=> Urate. Xanthine + NAD+ + H2O <=> Urate + NADH + H+ (R02103, EC 1.17.1.4). Catalysed by xanthine dehydrogenase small subunit: xdhA; xanthine dehydrogenase large subunit: xdhB.

## Guanine ribonucleotide biosynthesis, IMP => GDP,GTP (module M00050, complete in this genome)
1) IMP <=> Xanthosine 5'-phosphate. IMP + NAD+ + H2O <=> Xanthosine 5'-phosphate + NADH + H+ (R01130, EC 1.1.1.205). Catalysed by IMP dehydrogenase: BMS_2034, guaB (BMS_2523).
2) Xanthosine 5'-phosphate <=> GMP. ATP + Xanthosine 5'-phosphate + Ammonia <=> AMP + Diphosphate + GMP (R01230, EC 6.3.5.2). Catalysed by GMP synthase (glutamine-hydrolysing): guaA (BMS_2522). Alternatively: ATP + Xanthosine 5'-phosphate + L-Glutamine + H2O <=> AMP + Diphosphate + GMP + L-Glutamate (R01231, EC 6.3.5.2). Catalysed by GMP synthase (glutamine-hydrolysing): guaA.
3) GMP <=> GDP. ATP + GMP <=> ADP + GDP (R00332, EC 2.7.4.8). Catalysed by guanylate kinase: gmk (BMS_0491).
4) GDP <=> GTP. ATP + GDP <=> ADP + GTP (R00330, EC 2.7.4.6). Catalysed by nucleoside-diphosphate kinase: ndk.

## Pyrimidine ribonucleotide biosynthesis, UMP => UDP/UTP,CDP/CTP (module M00052, complete in this genome)
1) UMP <=> UDP. ATP + UMP <=> ADP + UDP (R00158, EC 2.7.4.22). Catalysed by uridylate kinase: pyrH (BMS_0231).
2) UDP <=> UTP. ATP + UDP <=> ADP + UTP (R00156, EC 2.7.4.6). Catalysed by nucleoside-diphosphate kinase: ndk.
3) UTP <=> CTP. ATP + UTP + Ammonia <=> ADP + Orthophosphate + CTP (R00571, EC 6.3.4.2). Catalysed by CTP synthase: pyrG (BMS_2534). Alternatively: ATP + UTP + L-Glutamine + H2O <=> ADP + Orthophosphate + CTP + L-Glutamate (R00573, EC 6.3.4.2). Catalysed by CTP synthase: pyrG.
4) CTP <=> CDP. ATP + CDP <=> ADP + CTP (R00570, EC 2.7.4.6). Catalysed by nucleoside-diphosphate kinase: ndk.

## ADP-LDmanHep biosynthesis, sedoheptulose-7P => ADP-LDmanHep (module M00064, complete in this genome)
1) Sedoheptulose 7-phosphate <=> D-glycero-beta-D-manno-Heptose 7-phosphate (R05645, EC 5.3.1.28). Catalysed by D-sedoheptulose 7-phosphate isomerase: gmhA (BMS_0274), BMS_0398.
2) D-glycero-beta-D-manno-Heptose 7-phosphate <=> D-glycero-beta-D-manno-Heptose 1,7-bisphosphate. ATP + D-glycero-beta-D-manno-Heptose 7-phosphate <=> ADP + D-glycero-beta-D-manno-Heptose 1,7-bisphosphate (R05646, EC 2.7.1.167). Catalysed by D-glycero-beta-D-manno-heptose-7-phosphate kinase: rfaE (BMS_1905).
3) D-glycero-beta-D-manno-Heptose 1,7-bisphosphate <=> D-glycero-beta-D-manno-Heptose 1-phosphate. D-glycero-beta-D-manno-Heptose 1,7-bisphosphate + H2O <=> D-glycero-beta-D-manno-Heptose 1-phosphate + Orthophosphate (R05647, EC 3.1.3.82). Catalysed by D-glycero-D-manno-heptose 1,7-bisphosphate phosphatase: BMS_1935.
4) D-glycero-beta-D-manno-Heptose 1-phosphate <=> ADP-D-glycero-beta-D-manno-heptose. ATP + D-glycero-beta-D-manno-Heptose 1-phosphate <=> Diphosphate + ADP-D-glycero-beta-D-manno-heptose (R05644, EC 2.7.7.70). Catalysed by D-glycero-beta-D-manno-heptose 1-phosphate adenylyltransferase: BMS_0079.
5) ADP-D-glycero-beta-D-manno-heptose <=> ADP-L-glycero-beta-D-manno-heptose (R05176, EC 5.1.3.20). Catalysed by ADP-L-glycero-D-manno-heptose 6-epimerase: rfaD (BMS_2236).

## NAD biosynthesis, aspartate => quinolinate => NAD (module M00115, complete in this genome)
1) L-Aspartate <=> Iminoaspartate. L-Aspartate + Oxygen <=> Iminoaspartate + Hydrogen peroxide (R00481, EC 1.4.3.16). Catalysed by L-aspartate oxidase: nadB (BMS_3169).
2) Iminoaspartate <=> Quinolinate. Quinolinate + 2 H2O + Orthophosphate <=> Iminoaspartate + Glycerone phosphate (R04292, EC 2.5.1.72). Catalysed by quinolinate synthase: nadA (BMS_3051).
3) Quinolinate <=> Nicotinate D-ribonucleotide. Nicotinate D-ribonucleotide + Diphosphate + CO2 <=> Quinolinate + 5-Phospho-alpha-D-ribose 1-diphosphate (R03348, EC 2.4.2.19). Catalysed by nicotinate-nucleotide pyrophosphorylase (carboxylating): nadC (BMS_3170).
4) Nicotinate D-ribonucleotide <=> Deamino-NAD+. ATP + Nicotinate D-ribonucleotide <=> Diphosphate + Deamino-NAD+ (R03005, EC 2.7.7.18). Catalysed by nicotinate-nucleotide adenylyltransferase: BMS_2301.
5) Deamino-NAD+ <=> NAD+. ATP + Deamino-NAD+ + L-Glutamine + H2O <=> AMP + Diphosphate + NAD+ + L-Glutamate (R00257, EC 6.3.5.1). Catalysed by NAD+ synthase (glutamine-hydrolysing): nadE (BMS_1312).

## Pentose phosphate pathway, non-oxidative phase, fructose-6P => ribose-5P (module M00007, complete in this genome)
1) D-Fructose 6-phosphate + D-Glyceraldehyde 3-phosphate <=> D-Erythrose 4-phosphate + D-Xylulose 5-phosphate (R01067, EC 2.2.1.1). Catalysed by transketolase: BMS_0336, BMS_0337, BMS_1113, tkt' (BMS_3150), tkt (BMS_3151).
2) D-Erythrose 4-phosphate + D-Fructose 6-phosphate <=> Sedoheptulose 7-phosphate + D-Glyceraldehyde 3-phosphate. Sedoheptulose 7-phosphate + D-Glyceraldehyde 3-phosphate <=> D-Erythrose 4-phosphate + D-Fructose 6-phosphate (R08575, EC 2.2.1.2). Catalysed by transaldolase: tal (BMS_2020).
3) Sedoheptulose 7-phosphate + D-Glyceraldehyde 3-phosphate <=> D-Ribose 5-phosphate + D-Xylulose 5-phosphate (R01641, EC 2.2.1.1). Catalysed by transketolase: BMS_0336, BMS_0337, BMS_1113, tkt', tkt.
4) D-Xylulose 5-phosphate <=> D-Ribulose 5-phosphate. D-Ribulose 5-phosphate <=> D-Xylulose 5-phosphate (R01529, EC 5.1.3.1). Catalysed by ribulose-phosphate 3-epimerase: rpe (BMS_3419).
5) D-Ribulose 5-phosphate <=> D-Ribose 5-phosphate. D-Ribose 5-phosphate <=> D-Ribulose 5-phosphate (R01056, EC 5.3.1.6). Catalysed by ribose 5-phosphate isomerase B: rpiB (BMS_3033).

## Coenzyme A biosynthesis, pantothenate => CoA (module M00120, complete in this genome)
1) Pantothenate <=> D-4'-Phosphopantothenate. ATP + Pantothenate <=> ADP + D-4'-Phosphopantothenate (R03018, EC 2.7.1.33). Catalysed by type III pantothenate kinase: BMS_0607.
2) D-4'-Phosphopantothenate <=> (R)-4'-Phosphopantothenoyl-L-cysteine. CTP + D-4'-Phosphopantothenate + L-Cysteine <=> CMP + Diphosphate + (R)-4'-Phosphopantothenoyl-L-cysteine (R04231, EC 6.3.2.5). Catalysed by phosphopantothenoylcysteine decarboxylase / phosphopantothenate---cysteine ligase: coaBC (BMS_0603).
3) (R)-4'-Phosphopantothenoyl-L-cysteine <=> Pantetheine 4'-phosphate. (R)-4'-Phosphopantothenoyl-L-cysteine <=> Pantetheine 4'-phosphate + CO2 (R03269, EC 4.1.1.36). Catalysed by phosphopantothenoylcysteine decarboxylase / phosphopantothenate---cysteine ligase: coaBC.
4) Pantetheine 4'-phosphate <=> Dephospho-CoA. ATP + Pantetheine 4'-phosphate <=> Diphosphate + Dephospho-CoA (R03035, EC 2.7.7.3). Catalysed by pantetheine-phosphate adenylyltransferase: coaD (BMS_2650).
5) Dephospho-CoA <=> CoA. ATP + Dephospho-CoA <=> ADP + CoA (R00130, EC 2.7.1.24). Catalysed by dephospho-CoA kinase: coaE (BMS_0570).

## Methionine degradation (module M00035, complete in this genome)
1) L-Methionine <=> S-Adenosyl-L-methionine. Orthophosphate + Diphosphate + S-Adenosyl-L-methionine <=> ATP + L-Methionine + H2O (R00177, EC 2.5.1.6). Catalysed by S-adenosylmethionine synthetase: metK (BMS_2937).
